Cardiolipin Biosynthesis CL(13:0/15:0/15:0/i-15:0) (SMP0225885)

Organism: Homo sapiens
Category: Metabolite Pathway / Metabolic

Reactions among these elements
1. Dihydroxyacetone phosphate + NADH => Glycerol 3-phosphate + NAD; enzyme: Glycerol-3-phosphate dehydrogenase [NAD(+)], cytoplasmic (GPD1)

Proteins
Glycerol-3-phosphate dehydrogenase [NAD(+)], cytoplasmic (GPD1, P21695); 1-Acyl-sn-glycerol-3-phosphate acyltransferase epsilon (AGPAT5, Q9NUQ2); Phosphatidate cytidylyltransferase 2 (CDS2, O95674); CDP-diacylglycerol--glycerol-3-phosphate 3-phosphatidyltransferase, mitochondrial (PGS1, Q32NB8); Phosphatidylglycerophosphatase and protein-tyrosine phosphatase 1 (PTPMT1, Q8WUK0); Cardiolipin synthase (CRLS1, Q9UJA2); Glycerol-3-phosphate acyltransferase

Genes in the diagram
GPAM

Metabolites
Coenzyme A; Cytidine monophosphate; Cytidine triphosphate; Dihydroxyacetone phosphate; Glycerol 3-phosphate; Hydrogen Ion; NAD; NADH; Pentadecanoyl-CoA; PG(16:0/16:0); Phosphate; Pyrophosphate; Tridecanoyl-CoA; Water

Summary
Cardiolipin (CL) is an important component of the inner mitochondrial membrane where it constitutes about 20% of the total lipid composition. It is essential for the optimal function of numerous enzymes that are involved in mitochondrial energy metabolism (Wikipedia). Cardiolipin biosynthesis occurs mainly in the mitochondria, but there also exists an alternative synthesis route for CDP-diacylglycerol that takes place in the endoplasmic reticulum. This second route may supplement this pathway. All membrane-localized enzymes are coloured dark green in the image. First, dihydroxyacetone phosphate (or glycerone phosphate) from glycolysis is used by the cytosolic enzyme glycerol-3-phosphate dehydrogenase [NAD(+)] to synthesize sn-glycerol 3-phosphate. Second, the mitochondrial outer membrane enzyme glycerol-3-phosphate acyltransferase esterifies an acyl-group to the sn-1 position of sn-glycerol 3-phosphate to form 1-acyl-sn-glycerol 3-phosphate (lysophosphatidic acid or LPA). Third, the enzyme 1-acyl-sn-glycerol-3-phosphate acyltransferase converts LPA into phosphatidic acid (PA or 1,2-diacyl-sn-glycerol 3-phosphate) by esterifying an acyl-group to the sn-2 position of the glycerol backbone. PA is then transferred to the inner mitochondrial membrane to continue cardiolipin synthesis. Fourth, magnesium-dependent phosphatidate cytidylyltransferase catalyzes the conversion of PA into CDP-diacylglycerol. Fifth, CDP-diacylglycerol--glycerol-3-phosphate 3-phosphatidyltransferase synthesizes phosphatidylglycerophosphate (PGP). Sixth, phosphatidylglycerophosphatase and protein-tyrosine phosphatase dephosphorylates PGP to form phosphatidylglycerol (PG). Last, cardiolipin synthase catalyzes the synthesis of cardiolipin by transferring a phosphatidyl group from a second CDP-diacylglycerol to PG. It requires a divalent metal cation cofactor.

References
PMID 16678169, PMID 21173190, PMID 22409430, PMID 18238778, PMID 24549054, PMID 7772607, PMID 14702039, PMID 17974005